One subsystem of agita_genomic (mishakula-group/Dechloromonas_agitata_GSM), a genome-scale metabolic model of an organism or community that the file does not name: 12 reactions and 9 genes.

reaction | equation | compartment | EC | gene rule | PMID
Phosphoenolpyruvate:UDP-N-acetyl-D-glucosamine 1-carboxyvinyl-transferase | Phosphoenolpyruvate-c0 + UDP-N-acetylglucosamine-c0 → Phosphate-c0 + UDP-N-acetylglucosamine enolpyruvate-c0 | cytosol | 2.5.1.7 | NZ_KI912532_1_1772876_1774108 | -
UDP-N-acetylmuramate:NADP+ oxidoreductase | H+-c0 + NADPH-c0 + UDP-N-acetylglucosamine enolpyruvate-c0 → NADP-c0 + UDP-MurNAc-c0 | cytosol | 1.3.1.98, 1.1.1.158 | NZ_KI912532_1_834036_835031 | -
UDP-N-acetylmuramate:NADP+ oxidoreductase | NAD-c0 + UDP-MurNAc-c0 → H+-c0 + NADH-c0 + UDP-N-acetylglucosamine enolpyruvate-c0 | cytosol | 1.3.1.98, 1.1.1.158 | NZ_KI912532_1_834036_835031 | - Closed in the default model.
UDP-N-acetylmuramate:L-alanine ligase (ADP-forming) | ATP-c0 + L-Alanine-c0 + UDP-MurNAc-c0 → Phosphate-c0 + H+-c0 + ADP-c0 + UDP-N-acetylmuramoyl-L-alanine-c0 | cytosol | 6.3.2.8 | NZ_KI912532_1_1689331_1690701 | -
UDP-N-acetylmuramoyl-L-alanine:D-glutamate ligase(ADP-forming) | ATP-c0 + D-Glutamate-c0 + UDP-N-acetylmuramoyl-L-alanine-c0 → Phosphate-c0 + H+-c0 + ADP-c0 + UDP-N-acetylmuramoyl-L-alanyl-D-glutamate-c0 | cytosol | 6.3.2.9 | NZ_KI912532_1_1685788_1687110 | -
UDP-N-acetylmuramoyl-L-alanyl-D-glutamate:(L)-meso-2,6-diaminoheptanedioate gamma-ligase (ADP-forming) | ATP-c0 + meso-2,6-Diaminopimelate-c0 + UDP-N-acetylmuramoyl-L-alanyl-D-glutamate-c0 → Phosphate-c0 + H+-c0 + ADP-c0 + UDP-N-acetylmuramoyl-L-alanyl-D-gamma-glutamyl-meso-2-6-diaminopimelate | cytosol | 6.3.2.13 | NZ_KI912532_1_1681895_1683241 | -
UDP-N-acetylmuramoyl-L-alanyl-D-glutamyl-meso-2,6-diaminoheptanedioate:D-alanyl-D-alanine ligase(ADP-forming) | ATP-c0 + Ala-Ala-c0 + UDP-N-acetylmuramoyl-L-alanyl-D-gamma-glutamyl-meso-2-6-diaminopimelate → Phosphate-c0 + H+-c0 + ADP-c0 + UDP-N-acetylmuramoyl-L-alanyl-D-glutamyl-6-carboxy-L-lysyl-D-alanyl- D-alanine-c0 | cytosol | 6.3.2.10 | NZ_KI912532_1_1683355_1684656 | -
UDP-N-acetylmuramoyl-L-alanyl-gamma-D-glutamyl-meso-2,6-diaminopimeloyl-D-alanyl-D-alanine:undecaprenyl-phosphate phospho-N-acetylmuramoyl-pentapeptide-transferase | UDP-N-acetylmuramoyl-L-alanyl-D-glutamyl-6-carboxy-L-lysyl-D-alanyl- D-alanine-c0 + Undecaprenylphosphate-c0 ⇌ UMP-c0 + Undecaprenyl-diphospho-N-acetylmuramoyl-L-alanyl-D-glutamyl-meso-2-6-diaminopimeloyl-D-alanyl-D-alanine-c0 | cytosol | 2.7.8.13 | NZ_KI912532_1_1684659_1685759 | -
UDP-N-acetyl-D-glucosamine:undecaprenyl-diphospho-N-acetylmuramoyl-L-alanyl-gamma-D-glutamyl-meso-2,6-diaminopimeloyl-D-alanyl-D-alanine 4-beta-N-acetylglucosaminlytransferase | UDP-N-acetylglucosamine-c0 + Undecaprenyl-diphospho-N-acetylmuramoyl-L-alanyl-D-glutamyl-meso-2-6-diaminopimeloyl-D-alanyl-D-alanine-c0 ⇌ UDP-c0 + Undecaprenyl-diphospho-N-acetylmuramoyl--N-acetylglucosamine-L-ala-D-glu-meso-2-6-diaminopimeloyl-D-ala-D-ala-c0 | cytosol | 2.4.1.227 | NZ_KI912532_1_1688276_1689331 | -
UDP-N-acetyl-D-glucosamine:N-acetyl-alpha-D-muramyl(oyl-L-Ala-gamma-D-Glu-L-Lys-D-Ala-D-Ala)-diphosphoundecaprenol 4-beta-N-acetylglucosaminlytransferase | UDP-N-acetylglucosamine-c0 + MurAc(oyl-L-Ala-D-gamma-Glu-L-Lys-D-Ala-D-Ala)-diphospho- undecaprenol-c0 ⇌ UDP-c0 + Undecaprenyl-diphospho-N-acetylmuramoyl-(N-acetylglucosamine)-L-alanyl-gamma-D-glutamyl-L-lysyl-D-alanyl-D-alanine-c0 | cytosol | 2.4.1.227 | NZ_KI912532_1_1688276_1689331 | -
UDPMurAc(oyl-L-Ala-D-gamma-Glu-L-Lys-D-Ala-D-Ala):undecaprenyl-phosphate phospho-N-acetylmuramoyl-pentapeptide-transferase | Undecaprenylphosphate-c0 + UDP-N-acetylmuramoyl-L-alanyl-D-glutamyl-L-lysyl-D-alanyl-D-alanine-c0 ⇌ UMP-c0 + MurAc(oyl-L-Ala-D-gamma-Glu-L-Lys-D-Ala-D-Ala)-diphospho- undecaprenol-c0 | cytosol | 2.7.8.13 | NZ_KI912532_1_1684659_1685759 | -
D-alanine:D-alanine ligase (ADP-forming) | ATP-c0 + 2 D-Alanine-c0 → Phosphate-c0 + H+-c0 + ADP-c0 + Ala-Ala-c0 | cytosol | 6.3.2.4 | NZ_KI912532_1_1690722_1691612 | -

Subsystem: PEPTIDOGLYCANSYN-PWY2